# Cardiolipin Biosynthesis CL(12:0/13:0/i-20:0/21:0) (PW191583)

Organism: Homo sapiens
Category: Metabolic

## Description
Cardiolipin (CL) is an important component of the inner mitochondrial membrane where it constitutes about 20% of the total lipid composition. It is essential for the optimal function of numerous enzymes that are involved in mitochondrial energy metabolism (Wikipedia). Cardiolipin biosynthesis occurs mainly in the mitochondria, but there also exists an alternative synthesis route for CDP-diacylglycerol that takes place in the endoplasmic reticulum. This second route may supplement this pathway. All membrane-localized enzymes are coloured dark green in the image. First, dihydroxyacetone phosphate (or glycerone phosphate) from glycolysis is used by the cytosolic enzyme glycerol-3-phosphate dehydrogenase [NAD(+)] to synthesize sn-glycerol 3-phosphate. Second, the mitochondrial outer membrane enzyme glycerol-3-phosphate acyltransferase esterifies an acyl-group to the sn-1 position of sn-glycerol 3-phosphate to form 1-acyl-sn-glycerol 3-phosphate (lysophosphatidic acid or LPA). Third, the enzyme 1-acyl-sn-glycerol-3-phosphate acyltransferase converts LPA into phosphatidic acid (PA or 1,2-diacyl-sn-glycerol 3-phosphate) by esterifying an acyl-group to the sn-2 position of the glycerol backbone. PA is then transferred to the inner mitochondrial membrane to continue cardiolipin synthesis. Fourth, magnesium-dependent phosphatidate cytidylyltransferase catalyzes the conversion of PA into CDP-diacylglycerol. Fifth, CDP-diacylglycerol--glycerol-3-phosphate 3-phosphatidyltransferase synthesizes phosphatidylglycerophosphate (PGP). Sixth, phosphatidylglycerophosphatase and protein-tyrosine phosphatase dephosphorylates PGP to form phosphatidylglycerol (PG). Last, cardiolipin synthase catalyzes the synthesis of cardiolipin by transferring a phosphatidyl group from a second CDP-diacylglycerol to PG. It requires a divalent metal cation cofactor.

## References
PMID 16678169, PMID 21173190, PMID 22409430, PMID 18238778